One subsystem of Lactobacillus salivarius GJ-24 (Tjmoutinho/Lactobacillus), a genome-scale metabolic model of Ligilactobacillus salivarius: 8 reactions and 4 genes.
The model file names no subsystems; reactions are grouped by the subsystem or pathway that their identifiers have in BiGG, VMH, KEGG or MetaCyc, so a group may be only a fragment of its pathway.

1. chenodeoxycholoyltaurine amidohydrolase, EC 3.5.1.24, 3.5.1.74
   H2O + Taurochenodeoxycholate ⇌ Taurine + Chenodiol  (cytosol)
   Genes: 1041521_._3_._peg_._1065 or 1041521_._3_._peg_._694

2. Taurocholate amidohydrolase, EC 3.5.1.24
   H2O + Taurocholate ⇌ Taurine + Cholate  (cytosol)
   Genes: 1041521_._3_._peg_._1065 or 1041521_._3_._peg_._694

3. Glycocholate amidohydrolase, EC 3.5.1.24
   H2O + Glycocholate ⇌ Glycine + Cholate  (cytosol)
   Genes: 1041521_._3_._peg_._1065 or 1041521_._3_._peg_._694

4. Glycochenodeoxycholate amidohydrolase, EC 3.5.1.24
   H2O + Glycochenodeoxycholate ⇌ Glycine + Chenodiol  (cytosol)
   Genes: 1041521_._3_._peg_._1065 or 1041521_._3_._peg_._694

5. 3alpha,7alpha,12alpha-trihydroxy-5beta-cholanoyl-CoA:propanoyl-CoA C-acyltransferase, EC 2.3.1.176
   Propionyl-CoA + Choloyl-CoA ⇌ CoA + 3alpha,7alpha,12alpha-Trihydroxy-5beta-24-oxocholestanoyl-CoA  (cytosol)
   Genes: 1041521_._3_._peg_._697

6. 3alpha,7alpha,12alpha,24-tetrahydroxy-5beta-cholestanoyl-CoA:NAD+ oxidoreductase, EC 1.1.1.35
   NAD + 3alpha,7alpha,12alpha,24-Tetrahydroxy-5beta-cholestanoyl-CoA ⇌ NADH + H+ + 3alpha,7alpha,12alpha-Trihydroxy-5beta-24-oxocholestanoyl-CoA  (cytosol)
   Genes: 1041521_._3_._peg_._112

7. 3alpha,7alpha,24-trihydroxy-5beta-cholestanoyl-CoA:NAD+ oxidoreductase, EC 1.1.1.35
   NAD + 3alpha,7alpha,24-Trihydroxy-5beta-cholestanoyl-CoA ⇌ NADH + H+ + 3alpha,7alpha-Dihydroxy-5beta-24-oxocholestanoyl-CoA  (cytosol)
   Genes: 1041521_._3_._peg_._112

8. Propanoyl-CoA:acetyl-CoA C-acyltransferase, EC 2.3.1.176
   Propionyl-CoA + Chenodeoxycholoyl-CoA ⇌ CoA + 3alpha,7alpha-Dihydroxy-5beta-24-oxocholestanoyl-CoA  (cytosol)
   Genes: 1041521_._3_._peg_._697

Subsystem: Primary bile acid biosynthesis